Eggerthella_lenta_DSM11863 (turnbaughlab/2022_Elenta_metabolicReconstructions): Phenylpropanoid biosynthesis
Organism: Eggerthella lenta
4 reactions and 2 genes.

- Coniferaldehyde + H2O + NADP+ <-> Ferulate + 2 H+ + NADPH in the cytosol. Coniferyl aldehyde:NADP oxidoreductase, encoded by Eggerthella_lenta_DSM11863.CDS.256 or Eggerthella_lenta_DSM11863.CDS.256_CDS.
- Coniferaldehyde + H2O + NAD+ <-> Ferulate + 2 H+ + NADH in the cytosol. Coniferyl aldehyde:NAD oxidoreductase, encoded by Eggerthella_lenta_DSM11863.CDS.256_CDS or Eggerthella_lenta_DSM11863.CDS.256.
- H2O + NADP+ + Sinapaldehyde <-> 2 H+ + NADPH + Sinapate in the cytosol. sinapoyl aldehyde:NADP oxidoreductase, encoded by Eggerthella_lenta_DSM11863.CDS.256 or Eggerthella_lenta_DSM11863.CDS.256_CDS.
- H2O + NAD+ + Sinapaldehyde <-> 2 H+ + NADH + Sinapate in the cytosol. sinapoyl aldehyde:NAD oxidoreductase, encoded by Eggerthella_lenta_DSM11863.CDS.256_CDS or Eggerthella_lenta_DSM11863.CDS.256.